Pathway: Biosynthesis of nucleotide sugars - Thermoflexus hugenholtzii
KEGG pathway thug01250
Organism: Thermoflexus hugenholtzii (Prokaryotes > Bacteria > Chloroflexota > Thermoflexus)
Genes are placed on KEGG's reference pathway by orthology. The organism may not use every step.
Only part of this genome's gene assignments is listed here.
Class: Pathway map

dTDP-L-Rha biosynthesis, Glc-1P => dTDP-L-Rha (module M00793, complete in this genome)
1) D-Glucose 1-phosphate => dTDP-glucose. dTTP + D-Glucose 1-phosphate <=> Diphosphate + dTDP-glucose (R02328, EC 2.7.7.24). Catalysed by glucose-1-phosphate thymidylyltransferase: KNN16_08920, KNN16_10140.
2) dTDP-glucose => dTDP-4-oxo-6-deoxy-D-glucose. dTDP-glucose <=> dTDP-4-oxo-6-deoxy-D-glucose + H2O (R06513, EC 4.2.1.46). Catalysed by dTDP-glucose 4,6-dehydratase: rfbB (KNN16_08460), KNN16_09025.
3) dTDP-4-oxo-6-deoxy-D-glucose <=> dTDP-4-dehydro-beta-L-rhamnose (R06514, EC 5.1.3.13). Catalysed by dTDP-4-dehydrorhamnose 3,5-epimerase: KNN16_12350.
4) dTDP-4-dehydro-beta-L-rhamnose => dTDP-L-rhamnose. dTDP-L-rhamnose + NADP+ <=> dTDP-4-dehydro-beta-L-rhamnose + NADPH + H+ (R02777, EC 1.1.1.133). Catalysed by dTDP-4-dehydrorhamnose reductase: rfbD (KNN16_00490), rfbD (KNN16_14005).

UDP-MurNAc biosynthesis, Fru-6P => UDP-MurNAc (module M00995, partly present)
1) D-Fructose 6-phosphate => D-Glucosamine 6-phosphate. L-Glutamine + D-Fructose 6-phosphate <=> L-Glutamate + D-Glucosamine 6-phosphate (R00768, EC 2.6.1.16). Catalysed by glutamine---fructose-6-phosphate transaminase (isomerizing): KNN16_01785, glmS (KNN16_05520).
2) D-Glucosamine 6-phosphate => alpha-D-Glucosamine 1-phosphate. Reaction R02060.
3) alpha-D-Glucosamine 1-phosphate => N-Acetyl-alpha-D-glucosamine 1-phosphate. Acetyl-CoA + alpha-D-Glucosamine 1-phosphate <=> CoA + N-Acetyl-alpha-D-glucosamine 1-phosphate (R05332, EC 2.3.1.157). Catalysed by bifunctional UDP-N-acetylglucosamine pyrophosphorylase / glucosamine-1-phosphate N-acetyltransferase: glmU (KNN16_10100).
4) N-Acetyl-alpha-D-glucosamine 1-phosphate => UDP-N-acetyl-alpha-D-glucosamine. UTP + N-Acetyl-alpha-D-glucosamine 1-phosphate <=> Diphosphate + UDP-N-acetyl-alpha-D-glucosamine (R00416, EC 2.7.7.23). Catalysed by bifunctional UDP-N-acetylglucosamine pyrophosphorylase / glucosamine-1-phosphate N-acetyltransferase: glmU.
5) UDP-N-acetyl-alpha-D-glucosamine => UDP-N-acetyl-3-(1-carboxyvinyl)-D-glucosamine. Phosphoenolpyruvate + UDP-N-acetyl-alpha-D-glucosamine <=> UDP-N-acetyl-3-(1-carboxyvinyl)-D-glucosamine + Orthophosphate (R00660, EC 2.5.1.7). Catalysed by UDP-N-acetylglucosamine 1-carboxyvinyltransferase: murA (KNN16_13160).
6) UDP-N-acetyl-3-(1-carboxyvinyl)-D-glucosamine => UDP-N-acetylmuramate. UDP-N-acetylmuramate + NAD+ <=> UDP-N-acetyl-3-(1-carboxyvinyl)-D-glucosamine + NADH + H+ (R03191, EC 1.3.1.98). Catalysed by UDP-N-acetylmuramate dehydrogenase: murB (KNN16_02030). Alternatively: UDP-N-acetylmuramate + NADP+ <=> UDP-N-acetyl-3-(1-carboxyvinyl)-D-glucosamine + NADPH + H+ (R03192, EC 1.3.1.98). Catalysed by UDP-N-acetylmuramate dehydrogenase: murB.

GDP-D-Rha4N biosynthesis, Fru-6P => GDP-D-Rha4N (module M01006, partly present)
1) D-Fructose 6-phosphate <=> D-Mannose 6-phosphate. D-Mannose 6-phosphate <=> D-Fructose 6-phosphate (R00772, EC 5.3.1.8). Catalysed by glucose/mannose-6-phosphate isomerase: KNN16_02295.
2) D-Mannose 6-phosphate => D-Mannose 1-phosphate. Reaction R01818.
3) D-Mannose 1-phosphate => GDP-mannose. Reaction R00885.
4) GDP-mannose => GDP-4-dehydro-6-deoxy-D-mannose. GDP-mannose <=> GDP-4-dehydro-6-deoxy-D-mannose + H2O (R00888, EC 4.2.1.47). Catalysed by GDPmannose 4,6-dehydratase: gmd (KNN16_09485).
5) GDP-4-dehydro-6-deoxy-D-mannose => GDP-4-amino-4,6-dideoxy-alpha-D-mannose. GDP-4-amino-4,6-dideoxy-alpha-D-mannose + 2-Oxoglutarate <=> GDP-4-dehydro-6-deoxy-D-mannose + L-Glutamate (R10460, EC 2.6.1.102). Catalysed by perosamine synthetase: KNN16_05595.

Further reactions
  D-glycero-beta-D-manno-Heptose 1,7-bisphosphate => D-glycero-beta-D-manno-Heptose 1-phosphate. D-glycero-beta-D-manno-Heptose 1,7-bisphosphate + H2O <=> D-glycero-beta-D-manno-Heptose 1-phosphate + Orthophosphate (R05647, EC 3.1.3.82). Catalysed by D-glycero-D-manno-heptose 1,7-bisphosphate phosphatase: gmhB (KNN16_04645).
  CDP-3,6-dideoxy-D-glucose <=> CDP-3,6-dideoxy-D-mannose (R04266, EC 5.1.3.10). Catalysed by CDP-paratose 2-epimerase: KNN16_14140.
  UDP-2,3-diacetamido-2,3-dideoxy-alpha-D-glucuronate <=> UDP-2,3-diacetamido-2,3-dideoxy-alpha-D-mannuronate (R09600, EC 5.1.3.23). Catalysed by UDP-GlcNAc3NAcA epimerase: wecB (KNN16_05605).
  D-glycero-alpha-D-manno-Heptose 1,7-bisphosphate => D-glycero-alpha-D-manno-Heptose 1-phosphate. D-glycero-alpha-D-manno-Heptose 1,7-bisphosphate + H2O <=> D-glycero-alpha-D-manno-Heptose 1-phosphate + Orthophosphate (R09771, EC 3.1.3.83). Catalysed by D-glycero-D-manno-heptose 1,7-bisphosphate phosphatase: gmhB.
  alpha-D-Glucose => alpha-D-Glucose 6-phosphate. ATP + alpha-D-Glucose <=> ADP + alpha-D-Glucose 6-phosphate (R01786, EC 2.7.1.2). Catalysed by glucokinase: KNN16_01865.
  alpha-D-Galactose => alpha-D-Galactose 1-phosphate. ATP + alpha-D-Galactose <=> ADP + alpha-D-Galactose 1-phosphate (R01092, EC 2.7.1.6). Catalysed by galactokinase: galK (KNN16_06240).
  UDP-glucose <=> UDP-alpha-D-galactose (R00291, EC 5.1.3.2). Catalysed by UDP-glucose 4-epimerase: KNN16_12150.
  alpha-D-Glucose 6-phosphate <=> D-Fructose 6-phosphate (R13199, EC 5.3.1.9). Catalysed by glucose/mannose-6-phosphate isomerase: KNN16_02295.

Modules complete in this genome
  dTDP-L-Rha biosynthesis, Glc-1P => dTDP-L-Rha (M00793)
  GDP-D-Rha biosynthesis, GDP-Man => GDP-D-Rha (M01018)
